A KEGG organism pathway
Organism: Sphingobium sp. EP60837 (Prokaryotes > Bacteria > Alphaproteobacteria > Sphingobium)
The steps and any description are KEGG's general ones. This genome's genes are matched to them by orthology.

[Reaction sequence 1]
1. L-Glutamate => L-Glutamyl 5-phosphate. ATP + L-Glutamate <=> ADP + L-Glutamyl 5-phosphate (R00239, EC 2.7.2.11). Catalysed by glutamate 5-kinase: proB (EP837_02216).
2. L-Glutamyl 5-phosphate => L-Glutamate 5-semialdehyde. L-Glutamate 5-semialdehyde + Orthophosphate + NADP+ <=> L-Glutamyl 5-phosphate + NADPH + H+ (R03313, EC 1.2.1.41). Catalysed by glutamate-5-semialdehyde dehydrogenase: proA (EP837_01593).
3. L-Glutamate 5-semialdehyde <=> (S)-1-Pyrroline-5-carboxylate. L-Glutamate 5-semialdehyde <=> (S)-1-Pyrroline-5-carboxylate + H2O (R03314). Non-enzymatic.
4. (S)-1-Pyrroline-5-carboxylate <=> L-Proline. L-Proline + NADP+ <=> (S)-1-Pyrroline-5-carboxylate + NADPH + H+ (R01251, EC 1.5.1.2). Catalysed by pyrroline-5-carboxylate reductase: proC (EP837_00705).

[Reaction sequence 2]
1. L-Proline => (S)-1-Pyrroline-5-carboxylate. L-Proline + Quinone <=> (S)-1-Pyrroline-5-carboxylate + Hydroquinone (R01253, EC 1.5.5.2). Catalysed by RHH-type transcriptional regulator, proline utilization regulon repressor / proline dehydrogenase / delta 1-pyrroline-5-carboxylate dehydrogenase: putA (EP837_02258).
2. (S)-1-Pyrroline-5-carboxylate <=> L-Glutamate 5-semialdehyde. L-Glutamate 5-semialdehyde <=> (S)-1-Pyrroline-5-carboxylate + H2O (R03314). Non-enzymatic.
3. L-Glutamate 5-semialdehyde => L-Glutamate. L-Glutamate 5-semialdehyde + NADP+ + H2O <=> L-Glutamate + NADPH + H+ (R13148, EC 1.2.1.88). Catalysed by RHH-type transcriptional regulator, proline utilization regulon repressor / proline dehydrogenase / delta 1-pyrroline-5-carboxylate dehydrogenase: putA.

[Reaction sequence 3 (genes listed for only part of it)]
1. L-Arginine => N2-Succinyl-L-arginine. Succinyl-CoA + L-Arginine <=> CoA + N2-Succinyl-L-arginine (R00832, EC 2.3.1.109). Catalysed by arginine N-succinyltransferase: astA (EP837_00114).
2. N2-Succinyl-L-arginine => N2-Succinyl-L-ornithine. N2-Succinyl-L-arginine + 2 H2O <=> N2-Succinyl-L-ornithine + CO2 + 2 Ammonia (R04189, EC 3.5.3.23). Catalysed by succinylarginine dihydrolase: astB (EP837_00113).
3. N2-Succinyl-L-ornithine => N-Succinyl-L-glutamate 5-semialdehyde. Reaction R04217. No gene is listed for this step.
4. N-Succinyl-L-glutamate 5-semialdehyde => N-Succinyl-L-glutamate. N-Succinyl-L-glutamate 5-semialdehyde + NAD+ + H2O <=> N-Succinyl-L-glutamate + NADH + H+ (R05049, EC 1.2.1.71). Catalysed by succinylglutamic semialdehyde dehydrogenase: astD (EP837_00424).
5. N-Succinyl-L-glutamate => L-Glutamate. Reaction R00411. No gene is listed for this step.

[Reaction sequence 4 (genes listed for only part of it)]
1. Putrescine => N-Acetylputrescine. Reaction R01156. No gene is listed for this step.
2. N-Acetylputrescine => N4-Acetylaminobutanal. N-Acetylputrescine + H2O + Oxygen <=> N4-Acetylaminobutanal + Ammonia + Hydrogen peroxide (R04025, EC 1.4.3.4). Catalysed by monoamine oxidase: aofH (EP837_02856).
3. N4-Acetylaminobutanal => 4-Acetamidobutanoate. N4-Acetylaminobutanal + NAD+ + H2O <=> 4-Acetamidobutanoate + NADH + H+ (R05050, EC 1.2.1.3). Catalysed by aldehyde dehydrogenase (NAD+): EP837_00049, gabD (EP837_00236), betB (EP837_00567), EP837_03741.
4. 4-Acetamidobutanoate => 4-Aminobutanoate. Reaction R01987. No gene is listed for this step.

[Further reactions]
- (S)-1-Pyrroline-5-carboxylate <=> L-Proline. L-Proline + NAD+ <=> (S)-1-Pyrroline-5-carboxylate + NADH + H+ (R01248, EC 1.5.1.2). Catalysed by pyrroline-5-carboxylate reductase: proC.
- L-Ornithine => Putrescine. L-Ornithine <=> Putrescine + CO2 (R00670, EC 4.1.1.17). Catalysed by ornithine decarboxylase: odc1 (EP837_00146).
- 4-Guanidinobutanamide => 4-Guanidinobutanoate. 4-Guanidinobutanamide + H2O <=> 4-Guanidinobutanoate + Ammonia (R03180, EC 3.5.1.4). Catalysed by amidase: amiE (EP837_03638).
- Agmatine => N-Carbamoylputrescine. Agmatine + H2O <=> N-Carbamoylputrescine + Ammonia (R01416, EC 3.5.3.12). Catalysed by agmatine deiminase: aguA (EP837_00308).
- N-Carbamoylputrescine => Putrescine. N-Carbamoylputrescine + H2O <=> Putrescine + CO2 + Ammonia (R01152, EC 3.5.1.53). Catalysed by N-carbamoylputrescine amidase: aguB (EP837_00310).
- 4-Aminobutyraldehyde => 4-Aminobutanoate. 4-Aminobutyraldehyde + NADP+ + H2O <=> 4-Aminobutanoate + NADPH + H+ (R01986, EC 1.2.1.3). Catalysed by aldehyde dehydrogenase (NAD+): EP837_00049, gabD, betB, EP837_03741.
- 4-Aminobutyraldehyde => 4-Aminobutanoate. 4-Aminobutyraldehyde + NAD+ + H2O <=> 4-Aminobutanoate + NADH + H+ (R02549, EC 1.2.1.3). Catalysed by aldehyde dehydrogenase (NAD+): EP837_00049, gabD, betB, EP837_03741.
- Agmatine => N1-[(S)-3-amino-3-carboxypropyl]agmatine. N1-[(S)-3-amino-3-carboxypropyl]agmatine + NADP+ + H2O <=> Agmatine + L-Aspartate 4-semialdehyde + NADPH + H+ (R13291, EC 1.5.1.55). Catalysed by carboxyaminopropylagmatine dehydrogenase: lys1 (EP837_00148).
- N1-[(S)-3-amino-3-carboxypropyl]agmatine => N1-(3-Aminopropyl)agmatine. N1-[(S)-3-amino-3-carboxypropyl]agmatine <=> N1-(3-Aminopropyl)agmatine + CO2 (R13284, EC 4.1.1.127). Catalysed by carboxyaminopropylagmatine decarboxylase: nspC (EP837_00147).
- L-Glutamate 5-semialdehyde => L-Glutamate. L-Glutamate 5-semialdehyde + NAD+ + H2O <=> L-Glutamate + NADH + H+ (R00245, EC 1.2.1.88). Catalysed by RHH-type transcriptional regulator, proline utilization regulon repressor / proline dehydrogenase / delta 1-pyrroline-5-carboxylate dehydrogenase: putA.
- (S)-1-Pyrroline-5-carboxylate => L-Glutamate. (S)-1-Pyrroline-5-carboxylate + NAD+ + 2 H2O <=> L-Glutamate + NADH + H+ (R00707, EC 1.2.1.88). Catalysed by RHH-type transcriptional regulator, proline utilization regulon repressor / proline dehydrogenase / delta 1-pyrroline-5-carboxylate dehydrogenase: putA.
- L-Proline => Hydroxyproline. L-Proline + 2-Oxoglutarate + Oxygen <=> Hydroxyproline + Succinate + CO2 (R01252, EC 1.14.11.2). Catalysed by prolyl 4-hydroxylase: EP837_01833, EP837_02421.
- L-1-Pyrroline-3-hydroxy-5-carboxylate => Hydroxyproline. Hydroxyproline + NAD+ <=> L-1-Pyrroline-3-hydroxy-5-carboxylate + NADH + H+ (R03291, EC 1.5.1.2). Catalysed by pyrroline-5-carboxylate reductase: proC.
- L-1-Pyrroline-3-hydroxy-5-carboxylate => Hydroxyproline. Hydroxyproline + NADP+ <=> L-1-Pyrroline-3-hydroxy-5-carboxylate + NADPH + H+ (R03293, EC 1.5.1.2). Catalysed by pyrroline-5-carboxylate reductase: proC.
- L-4-Hydroxyglutamate semialdehyde => L-erythro-4-Hydroxyglutamate. L-erythro-4-Hydroxyglutamate + NADH + H+ <=> L-4-Hydroxyglutamate semialdehyde + NAD+ + H2O (R05051, EC 1.2.1.88). Catalysed by RHH-type transcriptional regulator, proline utilization regulon repressor / proline dehydrogenase / delta 1-pyrroline-5-carboxylate dehydrogenase: putA.
- L-erythro-4-Hydroxyglutamate => (4R)-4-Hydroxy-2-oxoglutarate. L-erythro-4-Hydroxyglutamate + 2-Oxoglutarate <=> (4R)-4-Hydroxy-2-oxoglutarate + L-Glutamate (R05052, EC 2.6.1.1). Catalysed by aspartate aminotransferase: aspB (EP837_01090).
- L-erythro-4-Hydroxyglutamate => (4R)-4-Hydroxy-2-oxoglutarate. D-Aspartate + (4R)-4-Hydroxy-2-oxoglutarate <=> Oxaloacetate + L-erythro-4-Hydroxyglutamate (R05053, EC 2.6.1.21). Catalysed by D-alanine transaminase: EP837_01656.
- L-1-Pyrroline-3-hydroxy-5-carboxylate => L-erythro-4-Hydroxyglutamate. L-1-Pyrroline-3-hydroxy-5-carboxylate + NAD+ + 2 H2O <=> L-erythro-4-Hydroxyglutamate + NADH + H+ (R04444, EC 1.2.1.88). Catalysed by RHH-type transcriptional regulator, proline utilization regulon repressor / proline dehydrogenase / delta 1-pyrroline-5-carboxylate dehydrogenase: putA.
- L-1-Pyrroline-3-hydroxy-5-carboxylate => L-erythro-4-Hydroxyglutamate. L-1-Pyrroline-3-hydroxy-5-carboxylate + NADP+ + 2 H2O <=> L-erythro-4-Hydroxyglutamate + NADPH + H+ (R04445, EC 1.2.1.88). Catalysed by RHH-type transcriptional regulator, proline utilization regulon repressor / proline dehydrogenase / delta 1-pyrroline-5-carboxylate dehydrogenase: putA.
- Peptide => L-Proline. Peptide + H2O <=> L-Proline + Peptide (R00135, EC 3.4.11.5). Catalysed by proline iminopeptidase: EP837_01155.

The pathway described above: Arginine and proline metabolism - Sphingobium sp. EP60837
KEGG pathway sphb00330
Class: Metabolism > Amino acid metabolism

[Modules complete in this genome]
- Proline biosynthesis, glutamate => proline (M00015)
- Proline degradation, proline => glutamate (M00970)
